UDP-N-acetylmuramoyl-pentapeptide biosynthesis I (meso-diaminopimelate containing) in an organism or community that the file does not name
Subsystem of GCA_000156175.1 (dienerlab/2026_strain_course), a genome-scale metabolic model of an organism or community that the file does not name. It holds 10 reactions and 9 genes.

1. glutamate racemase (rxn00193_c0), EC 5.1.1.3
   L-Glutamate <=> D-Glutamate  (cytosol)
   Genes: GG692710_1_818

2. UDP-N-acetylmuramoyl-L-alanine:D-glutamate ligase(ADP-forming) (rxn02008_c0), EC 6.3.2.9
   ATP + D-Glutamate + UDP-N-acetylmuramoyl-L-alanine => Phosphate + H+ + ADP + UDP-N-acetylmuramoyl-L-alanyl-D-glutamate  (cytosol)
   Genes: GG692710_1_162

3. UDP-N-acetylmuramoyl-L-alanyl-D-glutamate:(L)-meso-2,6-diaminoheptanedioate gamma-ligase (ADP-forming) (rxn02011_c0), EC 6.3.2.13
   ATP + UDP-N-acetylmuramoyl-L-alanyl-D-glutamate + meso-2,6-Diaminopimelate => Phosphate + H+ + ADP + UDP-N-acetylmuramoyl-L-alanyl-D-gamma-glutamyl-meso-2-6-diaminopimelate  (cytosol)
   Genes: GG692711_1_175

4. UDP-N-acetylmuramoyl-L-alanyl-D-glutamyl-meso-2,6-diaminoheptanedioate:D-alanyl-D-alanine ligase(ADP-forming) (rxn03164_c0), EC 6.3.2.10
   ATP + Ala-Ala + UDP-N-acetylmuramoyl-L-alanyl-D-gamma-glutamyl-meso-2-6-diaminopimelate => Phosphate + H+ + ADP + UDP-N-acetylmuramoyl-L-alanyl-D-glutamyl-6-carboxy-L-lysyl-D-alanyl- D-alanine  (cytosol)
   Genes: GG692710_1_160

5. Phosphoenolpyruvate:UDP-N-acetyl-D-glucosamine 1-carboxyvinyl-transferase (rxn00461_c0), EC 2.5.1.7
   Phosphoenolpyruvate + UDP-N-acetylglucosamine => Phosphate + UDP-N-acetylglucosamine enolpyruvate  (cytosol)
   Genes: GG692710_1_1216

6. UDP-N-acetylmuramate:NADP+ oxidoreductase (rxn02284_c0), EC 1.3.1.98
   H+ + NADH + UDP-N-acetylglucosamine enolpyruvate => NAD + UDP-MurNAc  (cytosol)
   Genes: GG692710_1_1001 or GG692710_1_166

7. UDP-N-acetylmuramate:L-alanine ligase (ADP-forming) (rxn02286_c0), EC 6.3.2.8
   ATP + L-Alanine + UDP-MurNAc => Phosphate + H+ + ADP + UDP-N-acetylmuramoyl-L-alanine  (cytosol)
   Genes: GG692710_1_165

8. UDP-N-acetylmuramate:NADP+ oxidoreductase (rxn02285_c0), EC 1.3.1.98
   H+ + NADPH + UDP-N-acetylglucosamine enolpyruvate => NADP + UDP-MurNAc  (cytosol)
   Genes: GG692710_1_1001 or GG692710_1_166

9. D-AlanineD-Alanine ligase (ADP-forming) (rxn00851_c0), EC 6.3.2.4
   ATP + 2 D-Alanine => Phosphate + H+ + ADP + Ala-Ala  (cytosol)
   Genes: GG692710_1_1111

10. UDP-N-acetylmuramoyl-L-alanyl-D-glutamyl-L-lysine:alanyl-D-alanine ligase (ADP-forming) (rxn03140_c0), EC 6.3.2.10
   ATP + Ala-Ala + UDP-N-acetylmuramoyl-L-alanyl-D-glutamyl-L-lysine => Phosphate + H+ + ADP + UDP-N-acetylmuramoyl-L-alanyl-D-glutamyl-L-lysyl-D-alanyl-D-alanine  (cytosol)
   Genes: GG692710_1_160